Exchange and demand reactions in Enterococcus faecalis DENG1
Subsystem of 1287066.3 (emmamglass/Bacterial_Pathogens_GENRE_Database), a genome-scale metabolic model of Enterococcus faecalis DENG1. It holds 42 reactions.

Boundary reactions, extracellular, both ways: L-Histidine; Na+; FADH2; Co3+; 3MOP; TPP; Fe2+; Mg; K+; Nitrite; 3-Methyl-2-oxobutanoate; Dethiobiotin; Mn2+; Ca2+; H+; mql7; O2; H2O; Phosphate; L-Alanine; L-Arginine; L-Asparagine; L-Aspartate; L-Cysteine; L-Glutamine; L-Glutamate; Glycine; L-Isoleucine; L-Leucine; L-Lysine; L-Methionine; L-Phenylalanine; L-Proline; L-Serine; L-Threonine; L-Tryptophan; L-Tyrosine; L-Valine; D-Glucose; Co2+; Cl-.

Boundary reactions, cytosol, leaves the system: Biomass.